Exchange in an organism or community that the file does not name
Subsystem of DvH_v4.1 (marichards/Dvh_Model), a genome-scale metabolic model of an organism or community that the file does not name. It holds 184 reactions and 213 genes.

1. Ammonia transport via diffusion (rxn05466)
   NH3 [extracellular space] => NH3 [cytosol]
   Genes: 206670

2. L-serine ammonia-lyase (rxn00165), EC 4.2.1.13, 4.3.1.17, 4.3.1.19
   L-Serine => NH3 + Pyruvate  (cytosol)
   Genes: 207626

3. D-fructose transport via PEP:Pyr PTS (rxn05560_r)
   Pyruvate [cytosol] + D-fructose-1-phosphate [cytosol] => D-Fructose [extracellular space] + Phosphoenolpyruvate [cytosol]
   Genes: 207082 and 206257

4. Phosphoenolpyruvate:3-phosphoshikimate (rxn02476), EC 2.5.1.19
   Phosphoenolpyruvate + 3-phosphoshikimate => Phosphate + 5-O--1-Carboxyvinyl-3-phosphoshikimate + H+  (cytosol)
   Genes: (206270) or (209399)

5. 5-O-(1-Carboxyvinyl)-3-phosphoshikimate phosphate-lyase (rxn01255), EC 4.2.3.5
   5-O--1-Carboxyvinyl-3-phosphoshikimate => Phosphate + H+ + Chorismate  (cytosol)
   Genes: 206322

6. Chorismate pyruvate-lyase (amino-accepting) (rxn00727), EC 4.1.3.27
   L-Glutamine + Chorismate => H+ + Pyruvate + Anthranilate + L-Glutamate  (cytosol)
   Genes: 209401 and 209402

7. L-Alanine:glyoxylate aminotransferase (rxn00272_r), EC 2.6.1.44
   Glycine + Pyruvate => Glyoxalate + L-Alanine  (cytosol)
   Genes: 208639

8. L-Alanine:NAD+ oxidoreductase (deaminating) (rxn00278), EC 1.4.1.1
   H2O + L-Alanine + NAD => NH3 + H+ + Pyruvate + NADH  (cytosol)
   Genes: 209513

9. Acetyl-CoA:formate C-acetyltransferase (rxn00157_r), EC 2.3.1.54
   Pyruvate + CoA => Formate + Acetyl-CoA  (cytosol)
   Genes: (208333 and 208334) or (207756 and 207757)

10. Acetyl-CoA:orthophosphate acetyltransferase (rxn00173), EC 2.3.1.8
   Phosphate + H+ + Acetyl-CoA <=> Acetylphosphate + CoA  (cytosol)
   Genes: 208543

11. ATP:acetate phosphotransferase (rxn00225), EC 2.7.2.1, 2.7.2.15
   Acetate + H+ + ATP <=> Acetylphosphate + ADP  (cytosol)
   Genes: 208544

12. Acetyl phosphate phosphohydrolase (rxn00227), EC 3.6.1.7
   Acetylphosphate + H2O => Phosphate + Acetate + 2 H+  (cytosol)
   Genes: 206631

13. Acetate:CoA ligase (AMP-forming) (rxn00175), EC 6.2.1.1
   Acetate + H+ + ATP + CoA => PPi + AMP + Acetyl-CoA  (cytosol)
   Genes: (207735) or (208482) or (408300)

14. Acetyl-CoA:L-glutamate N-acetyltransferase (rxn00192), EC 2.3.1.1
   L-Glutamate + Acetyl-CoA => H+ + N-Acetyl-L-glutamate + CoA  (cytosol)
   Genes: (206250) or (207038)

15. N2-Acetyl-L-ornithine:L-glutamate N-acetyltransferase (rxn01636_r), EC 2.3.1.35
   N-Acetyl-L-glutamate + Ornithine => N-Acetylornithine + L-Glutamate  (cytosol)
   Genes: 206250

16. ATP:L-glutamate 5-phosphotransferase (rxn00179), EC 2.7.2.11
   H+ + ATP + L-Glutamate => L-Glutamyl 5-phosphate + ADP  (cytosol)
   Genes: 206361

17. L-Glutamate:ammonia ligase (ADP-forming) (rxn00187), EC 6.3.1.2
   NH3 + ATP + L-Glutamate => Phosphate + L-Glutamine + H+ + ADP  (cytosol)
   Genes: (208921) or (206697)

18. 5'-Phosphoribosylformylglycinamide:L-glutamine amido-ligase (rxn03084), EC 6.3.5.3
   L-Glutamine + N-Formyl-GAR + H2O + ATP => Phosphate + 5'-Phosphoribosylformylglycinamidine + H+ + ADP + L-Glutamate  (cytosol)
   Genes: 207073 and 208702

19. L-Aspartate:2-oxoglutarate aminotransferase (rxn00260_r), EC 2.6.1.1
   Oxaloacetate + L-Glutamate => L-Aspartate + 2-Oxoglutarate  (cytosol)
   Genes: (208745) or (209328) or (207560) or (408289) or (208464) or (206268) or (206319)

20. L-glutamate:NAD+ oxidoreductase (transaminating) (rxn00069), EC 1.4.1.14
   2 L-Glutamate + NAD <=> L-Glutamine + H+ + NADH + 2-Oxoglutarate  (cytosol)
   Genes: (208817 and 208818 and 208819) or (207286 and 207287 and 207288) or (207971) or (206094)

21. L-Glutamate:NADP+ oxidoreductase (transaminating) (rxn00085), EC 1.4.1.13
   NADP + 2 L-Glutamate <=> NADPH + L-Glutamine + H+ + 2-Oxoglutarate  (cytosol)
   Genes: (208817 and 208818 and 208819) or (207286 and 207287 and 207288) or (207971) or (206094)

22. L-Glutamate:NADP+ oxidoreductase (deaminating) (rxn00184), EC 1.4.1.3, 1.4.1.4
   H2O + NADP + L-Glutamate <=> NADPH + NH3 + H+ + 2-Oxoglutarate  (cytosol)
   Genes: 206396

23. L-aspartate:L-glutamine amido-ligase (AMP-forming) (rxn00416), EC 6.3.5.4
   L-Glutamine + L-Aspartate + H2O + ATP => L-Asparagine + PPi + L-Glutamate + AMP  (cytosol)
   Genes: 208527

24. L-Asparagine amidohydrolase (rxn00342), EC 3.5.1.1, 3.5.1.38
   L-Asparagine + H2O => NH3 + L-Aspartate  (cytosol)
   Genes: 207726

25. ATP:L-aspartate 4-phosphotransferase (rxn00337), EC 2.7.2.4
   L-Aspartate + H+ + ATP => ADP + 4-Phospho-L-aspartate  (cytosol)
   Genes: 207382

26. 1-(5-Phosphoribosyl)-5-amino-4-carboxyimidazole:L-aspartate ligase (rxn03147), EC 6.3.2.6
   L-Aspartate + 5'-Phosphoribosyl-4-carboxy-5-aminoimidazole + ATP => Phosphate + 2 H+ + ADP + SAICAR  (cytosol)
   Genes: 206222

27. 1-(5'-Phosphoribosyl)-5-amino-4-(N-succinocarboxamide)-imidazole (rxn03136), EC 4.3.2.2
   SAICAR => AICAR + Fumarate  (cytosol)
   Genes: 208452

28. fumarate reductase (rxn08527), EC 1.3.99.1
   Menaquinol 8 + Fumarate => Menaquinone 8 + Succinate  (cytosol)
   Genes: (208173 and 208628) or (208173 and 208628 and 208786 and 208787) or (208786 and 208787) or (208628)

29. succinate transporter in/out via proton symport (rxn05654_r), EC 2.A.56.-.-
   H+ [cytosol] + Succinate [cytosol] => H+ [extracellular space] + Succinate [extracellular space]
   Genes: (206132) or (208938)

30. fumarate transport in/out via proton symport (rxn05561_r), EC 2.A.56.-.-
   H+ [cytosol] + Fumarate [cytosol] => H+ [extracellular space] + Fumarate [extracellular space]
   Genes: (206132) or (208938)

31. (S)-Malate hydro-lyase (rxn00799), EC 4.2.1.2
   L-Malate <=> H2O + Fumarate  (cytosol)
   Genes: (207231) or (209008) or (208788 and 208789)

32. 10-Formyltetrahydrofolate:5'-phosphoribosyl-5-amino-4- (rxn03137), EC 2.1.2.3
   AICAR + 10-Formyltetrahydrofolate => Tetrahydrofolate + FAICAR  (cytosol)
   Genes: 208758 and 208758

33. 10-Formyltetrahydrofolate:5'-phosphoribosylglycinamide (rxn03004), EC 2.1.2.2
   GAR + 10-Formyltetrahydrofolate <=> Tetrahydrofolate + N-Formyl-GAR + H+  (cytosol)
   Genes: 206162

34. S-aminomethyldihydrolipoylprotein:(6S)-tetrahydrofolate (rxn06600), EC 2.1.2.10
   Tetrahydrofolate + S-Aminomethyldihydrolipoylprotein => NH3 + 5-10-Methylenetetrahydrofolate + Dihydrolipolprotein  (cytosol)
   Genes: 206870 and 207143

35. 5-methyltetrahydrofolate:NAD+ oxidoreductase (rxn04954), EC 1.5.1.20
   5-Methyltetrahydrofolate + NAD <=> H+ + NADH + 5-10-Methylenetetrahydrofolate  (cytosol)
   Genes: 206429

36. 5,10-methylenetetrahydrofolate:NADP+ oxidoreductase (rxn00907), EC 1.5.1.5
   NADP + 5-10-Methylenetetrahydrofolate => NADPH + 5-10-Methenyltetrahydrofolate  (cytosol)
   Genes: 209257

37. 5,10-Methenyltetrahydrofolate 5-hydrolase(decyclizing) (rxn01211), EC 3.5.4.9
   H2O + 5-10-Methenyltetrahydrofolate => H+ + 10-Formyltetrahydrofolate  (cytosol)
   Genes: 209257

38. 10-Formyltetrahydrofolate amidohydrolase (rxn00691), EC 3.5.1.10
   H2O + 10-Formyltetrahydrofolate => Tetrahydrofolate + H+ + Formate  (cytosol)
   Genes: 206988

39. glycinamide ribonucleotide transformylase (rxn04783), EC 2.1.2.-
   GAR + ATP + Formate => Phosphate + N-Formyl-GAR + H+ + ADP  (cytosol)
   Genes: 206149

40. 5,10-Methylenetetrahydrofolate:glycine hydroxymethyltransferase (rxn00692_r), EC 2.1.2.1
   Tetrahydrofolate + L-Serine => Glycine + H2O + 5-10-Methylenetetrahydrofolate  (cytosol)
   Genes: 206642

41. 5-Phospho-D-ribosylamine:glycine ligase (ADP-forming) (rxn02895), EC 6.3.4.13
   5-Phosphoribosylamine + Glycine + ATP => Phosphate + H+ + GAR + ADP  (cytosol)
   Genes: 209424

42. glycine:lipoylprotein oxidoreductase (decarboxylating and (rxn06377), EC 1.4.4.2
   H+ + Glycine + Lipoylprotein => S-Aminomethyldihydrolipoylprotein + CO2  (cytosol)
   Genes: 206868 and 206869

43. glycine synthase (rxn00908), EC 1.4.4.2, 1.8.1.4, 2.1.2.10
   Tetrahydrofolate + Glycine + NAD => NH3 + NADH + CO2 + 5-10-Methylenetetrahydrofolate  (cytosol)
   Genes: 207143

44. 5-methyltetrahydrofolate:NADP+ oxidoreductase (rxn00910), EC 1.5.1.20
   5-Methyltetrahydrofolate + NADP <=> NADPH + H+ + 5-10-Methylenetetrahydrofolate  (cytosol)
   Genes: 206429

45. dihydrolipoylprotein:NAD+ oxidoreductase (rxn06493), EC 1.8.1.4
   Dihydrolipolprotein + NAD => H+ + Lipoylprotein + NADH  (cytosol)
   Genes: 206867 and 206868 and 206869 and 206870

46. IMP 1,2-hydrolase (decyclizing) (rxn00832_r), EC 2.1.2.3, 3.5.4.10
   FAICAR => H2O + IMP  (cytosol)
   Genes: 208758 and 208758

47. IMP:NAD+ oxidoreductase (rxn00834), EC 1.1.1.205
   H2O + IMP + NAD => H+ + XMP + NADH  (cytosol)
   Genes: 206478

48. Xanthosine-5'-phosphate:L-glutamine amido-ligase (AMP-forming) (rxn00917), EC 6.3.5.2
   L-Glutamine + XMP + H2O + ATP => GMP + H+ + PPi + L-Glutamate + AMP  (cytosol)
   Genes: 206477

49. ATP:(d)GMP phosphotransferase (rxn00239), EC 2.7.4.8
   GMP + ATP => ADP + GDP  (cytosol)
   Genes: 206328

50. guanylate kinase (GMP:dATP) (rxn09562)
   GMP + dATP => dADP + GDP  (cytosol)
   Genes: 206328

51. ATP:nucleoside-diphosphate phosphatransferase (rxn00839), EC 2.7.4.6
   dADP + ATP => ADP + dATP  (cytosol)
   Genes: 207820

52. Guanosine 5'-monophosphate phosphohydrolase (rxn00913), EC 3.1.3.5
   GMP + H2O => Phosphate + H+ + Guanosine  (cytosol)
   Genes: 207619

53. Guanosine ion-coupled transport (rxn05204_r)
   H+ [cytosol] + Guanosine [cytosol] => H+ [extracellular space] + Guanosine [extracellular space]

54. L-Aspartate ammonia-lyase (rxn00347), EC 3.5.1.38, 4.3.1.1
   L-Aspartate => NH3 + Fumarate  (cytosol)
   Genes: (207337) or (209577)

55. UTP:ammonia ligase(ADP-forming) (rxn00412), EC 6.3.4.2
   L-Glutamine + H2O + ATP + UTP => Phosphate + 2 H+ + CTP + ADP + L-Glutamate  (cytosol)
   Genes: 207074

56. UTP:ammonia ligase(ADP-forming) (rxn00410_r), EC 6.3.4.2
   Phosphate + 2 H+ + CTP + ADP => NH3 + ATP + UTP  (cytosol)
   Genes: 207074

57. Uridine triphosphate pyrophosphohydrolase (rxn00463), EC 3.6.1.19, 3.6.1.8
   H2O + UTP => UMP + PPi  (cytosol)
   Genes: 206625

58. ATP:nucleoside-phosphate phosphotransferase (rxn00119), EC 2.7.4.14, 2.7.4.22, 2.7.4.4
   UMP + ATP => UDP + ADP  (cytosol)
   Genes: (206299) or (206462)

59. 2-(Formamido)-N1-(5-phosphoribosyl)acetamidine cyclo-ligase (rxn02937), EC 6.3.3.1
   5'-Phosphoribosylformylglycinamidine + ATP => Phosphate + AIR + H+ + ADP  (cytosol)
   Genes: 206849

60. NCAIR synthetase and NCAIR mutase (rxn05229)
   AIR + H2CO3 + ATP => Phosphate + H+ + 5'-Phosphoribosyl-4-carboxy-5-aminoimidazole + ADP  (cytosol)
   Genes: 209423

61. 1-(5-Phospho-D-ribosyl)-5-amino-4-imidazolecarboxylate carboxy-lyase (rxn02938), EC 4.1.1.21
   H+ + 5'-Phosphoribosyl-4-carboxy-5-aminoimidazole => AIR + CO2  (cytosol)
   Genes: 209423

62. N2-Acetyl-L-ornithine amidohydrolase (rxn00469), EC 3.5.1.14, 3.5.1.16
   H2O + N-Acetylornithine => Acetate + Ornithine  (cytosol)
   Genes: 208072

63. acetate transport in/out via proton symport (rxn05488_r), EC 2.A.1.13.-
   Acetate [cytosol] + H+ [cytosol] => H+ [extracellular space] + Acetate [extracellular space]

64. rxn05938, EC 1.2.7.1
   Reducedferredoxin + H+ + CO2 + Acetyl-CoA <=> Oxidizedferredoxin + Pyruvate + CoA  (cytosol)
   Genes: (208539) or (207019 and 207020)

65. Pyruvate:carbon-dioxide ligase (ADP-forming) (rxn00250), EC 6.4.1.1
   H2CO3 + Pyruvate + ATP => Phosphate + Oxaloacetate + H+ + ADP  (cytosol)
   Genes: 207299

66. ATP:pyruvate,water phosphotransferase (rxn00147), EC 2.7.9.2
   Pyruvate + H2O + ATP => Phosphate + H+ + Phosphoenolpyruvate + AMP  (cytosol)
   Genes: (207298) or (208736) or (408364) or (209179) or (208245)

67. 2-Phospho-D-glycerate hydro-lyase (rxn00459_r), EC 4.2.1.11
   H2O + Phosphoenolpyruvate => 2-Phospho-D-glycerate  (cytosol)
   Genes: 209256

68. 2-Phospho-D-glycerate 2,3-phosphomutase (rxn01106), EC 5.4.2.1, 5.4.2.11, 5.4.2.12
   2-Phospho-D-glycerate => 3-Phosphoglycerate  (cytosol)
   Genes: (208445) or (207070) or (206317)

69. 3-Phospho-D-glycerate:NAD+ 2-oxidoreductase (rxn01101), EC 1.1.1.95
   3-Phosphoglycerate + NAD => H+ + NADH + 3-Phosphonooxypyruvate  (cytosol)
   Genes: (209272) or (206855)

70. ATP:3-phospho-D-glycerate 1-phosphotransferase (rxn01100), EC 2.7.2.3
   3-Phosphoglycerate + H+ + ATP => 1,3-Bisphospho-D-glycerate + ADP  (cytosol)
   Genes: 208026

71. D-Glyceraldehyde-3-phosphate:NAD+ oxidoreductase(phosphorylating) (rxn00781_r), EC 1.2.1.12, 1.2.1.59
   NADH + 1,3-Bisphospho-D-glycerate => Phosphate + Glyceraldehyde3-phosphate + NAD  (cytosol)
   Genes: (207621) or (209506)

72. D-Fructose 6-phosphate:D-glyceraldehyde-3-phosphate glycolaldehyde (rxn00785), EC 2.2.1.1
   D-fructose-6-phosphate + Glyceraldehyde3-phosphate => D-Xylulose5-phosphate + D-Erythrose4-phosphate  (cytosol)
   Genes: 208027

73. D-Ribulose-5-phosphate 3-epimerase (rxn01116_r), EC 5.1.3.1
   D-Xylulose5-phosphate => D-Ribulose5-phosphate  (cytosol)
   Genes: 208028

74. D-Ribose-5-phosphate ketol-isomerase (rxn00777_r), EC 5.3.1.6
   D-Ribulose5-phosphate => ribose-5-phosphate  (cytosol)
   Genes: 207031

75. ATP:D-ribose-5-phosphate pyrophosphotransferase (rxn00770), EC 2.7.6.1
   ATP + ribose-5-phosphate => PRPP + AMP  (cytosol)
   Genes: 207025

76. Sedoheptulose-7-phosphate:D-glyceraldehyde-3-phosphate (rxn01333_r), EC 2.2.1.2
   D-fructose-6-phosphate + D-Erythrose4-phosphate => Sedoheptulose7-phosphate + Glyceraldehyde3-phosphate  (cytosol)
   Genes: (208222) or (207117)

77. Sedoheptulose-7-phosphate:D-glyceraldehyde-3-phosphate (rxn01200), EC 2.2.1.1
   Sedoheptulose7-phosphate + Glyceraldehyde3-phosphate => D-Xylulose5-phosphate + ribose-5-phosphate  (cytosol)
   Genes: 208027

78. D-Fructose-1,6-bisphosphate D-glyceraldehyde-3-phosphate-lyase (rxn00786_r), EC 4.1.2.13
   Glycerone-phosphate + Glyceraldehyde3-phosphate => D-fructose-1,6-bisphosphate  (cytosol)
   Genes: 207620

79. D-Fructose-1,6-bisphosphate 1-phosphohydrolase (rxn00549), EC 3.1.3.11
   D-fructose-1,6-bisphosphate + H2O => Phosphate + H+ + D-fructose-6-phosphate  (cytosol)
   Genes: (408333) or (207307)

80. Pyrophosphate:D-fructose-6-phosphate 1-phosphotransferase (rxn00551), EC 2.7.1.90
   PPi + D-fructose-6-phosphate => Phosphate + H+ + D-fructose-1,6-bisphosphate  (cytosol)
   Genes: 207534

81. (1S,2R)-1-C-(indol-3-yl)glycerol 3-phosphate (rxn01682), EC 4.1.2.8, 4.2.1.20
   Indoleglycerol phosphate <=> indol + Glyceraldehyde3-phosphate  (cytosol)
   Genes: 209406 and 209407

82. D-Glyceraldehyde-3-phosphate ketol-isomerase (rxn00747), EC 5.3.1.1
   Glyceraldehyde3-phosphate => Glycerone-phosphate  (cytosol)
   Genes: 207136

83. D-Fructose 1-phosphate D-glyceraldehyde-3-phosphate-lyase (rxn01870_r), EC 4.1.2.13
   Glycerone-phosphate + D-Glyceraldehyde => D-fructose-1-phosphate  (cytosol)
   Genes: 207620

84. sn-Glycerol-3-phosphate:NADP+ 2-oxidoreductase (rxn00612), EC 1.1.1.94
   Glycerol-3-phosphate + NADP <=> NADPH + H+ + Glycerone-phosphate  (cytosol)
   Genes: 208679

85. sn-Glycerol-3-phosphate:NAD+ 2-oxidoreductase (rxn00611), EC 1.1.1.8, 1.1.1.94
   Glycerol-3-phosphate + NAD <=> H+ + NADH + Glycerone-phosphate  (cytosol)
   Genes: 208679

86. D-glyceraldehyde 3-phosphate:NADP+ oxidoreductase (rxn00779), EC 1.2.1.9
   H2O + NADP + Glyceraldehyde3-phosphate => 3-Phosphoglycerate + NADPH + 2 H+  (cytosol)
   Genes: 208821

87. L-Serine hydro-lyase (adding indoleglycerol-phosphate) (rxn00474), EC 4.2.1.122, 4.2.1.20
   indol + L-Serine => L-Tryptophan + H2O  (cytosol)
   Genes: 209406 and 209407

88. L-tryptophan transport in via proton symport (rxn05663_r), EC 2.A.3.1.-
   L-Tryptophan [cytosol] + H+ [cytosol] => L-Tryptophan [extracellular space] + H+ [extracellular space]
   Genes: (207689) or (208824)

89. L-Tryotophan indole-lyase (deaminating) (rxn00473), EC 4.1.99.1
   L-Tryptophan + H2O => NH3 + indol + Pyruvate  (cytosol)
   Genes: 207688

90. L-Aspartate-4-semialdehyde hydro-lyase (adding pyruvate and (rxn01644), EC 4.2.1.52
   L-Aspartate4-semialdehyde + Pyruvate => H+ + 2 H2O + Dihydrodipicolinate  (cytosol)
   Genes: 207334

91. 2,3,4,5-Tetrahydrodipicolinate:NADP+ oxidoreductase (rxn02929_r), EC 1.3.1.26
   NADPH + H+ + Dihydrodipicolinate => tetrahydrodipicolinate + NADP  (cytosol)
   Genes: 207060

92. Phosphoenolpyruvate:D-erythrose-4-phosphate (rxn01332), EC 2.5.1.54, 4.1.2.15
   H2O + Phosphoenolpyruvate + D-Erythrose4-phosphate => Phosphate + H+ + DAHP  (cytosol)
   Genes: 209398

93. 2-Dehydro-3-deoxy-D-arabino-heptonate 7-phosphate phosphate-lyase (rxn02212), EC 4.2.3.4
   DAHP => Phosphate + H+ + 5-Dehydroquinate  (cytosol)
   Genes: 209397

94. 3-Dehydroquinate hydro-lyase (rxn02213), EC 4.2.1.10
   5-Dehydroquinate => 3-Dehydroshikimate + H2O  (cytosol)
   Genes: 207124

95. Shikimate:NADP+ 5-oxidoreductase (rxn01740_r), EC 1.1.1.25, 1.1.1.282
   3-Dehydroshikimate + NADPH + H+ => NADP + Shikimate  (cytosol)
   Genes: 209045

96. ATP:shikimate 3-phosphotransferase (rxn01739), EC 2.7.1.71
   ATP + Shikimate => ADP + 3-phosphoshikimate  (cytosol)
   Genes: (206320) or (208018)

97. 3-Phospho-D-glyceroyl phosphate phosphohydrolase (rxn01103), EC 3.6.1.7
   H2O + 1,3-Bisphospho-D-glycerate => Phosphate + 3-Phosphoglycerate + 2 H+  (cytosol)
   Genes: 206631

98. ATP:pyruvate O2-phosphotransferase (rxn00148_r), EC 2.7.1.40
   Phosphoenolpyruvate + ADP => Pyruvate + ATP  (cytosol)
   Genes: 208011

99. aldehyde:ferredoxin oxidoreductase (rxn00749A), EC 1.2.99.3
   Oxidizedferredoxin + H2O + Acetaldehyde => Reducedferredoxin + Acetate + 3 H+  (cytosol)
   Genes: (206111) or (206619)

100. Proton-pumping ferredoxin:hydrogenase (rxn14410)
   Reducedferredoxin [cytosol] + 3 H+ [cytosol] <=> Oxidizedferredoxin [cytosol] + H+ [extracellular space] + H2 [cytosol]
   Genes: 209365 and 209366 and 209367 and 209368 and 209367 and 209368 and 209369 and 209370

101. hydrogen transport (rxn14408)
   H2 [extracellular space] <=> H2 [cytosol]

102. acetyl-CoA carboxylase (rxn06673), EC 6.4.1.2
   Carboxybiotin-carboxyl-carrier protein + Acetyl-CoA => Holo-[carboxylase] + Malonyl-CoA  (cytosol)
   Genes: 207709

103. malonyl-ACP:[acyl-carrier-protein] transferase (rxn05465), EC 2.3.1.39, 2.3.1.85, 2.3.1.86
   ACP + Malonyl-CoA => Malonyl-acyl-carrierprotein- + CoA  (cytosol)
   Genes: 206688

104. biotin-carboxyl-carrier-protein:carbon-dioxide ligase (ADP-forming) (rxn06672), EC 6.3.4.14
   Holo-[carboxylase] + H2CO3 + ATP => Phosphate + H+ + Carboxybiotin-carboxyl-carrier protein + ADP  (cytosol)
   Genes: 207710 and 208054

105. Acetyl-CoA:carbon-dioxide ligase (ADP-forming) (rxn00533), EC 6.4.1.2
   H2CO3 + ATP + Acetyl-CoA => Phosphate + H+ + ADP + Malonyl-CoA  (cytosol)
   Genes: 207709

106. Chorismate pyruvate-lyase (amino-accepting) (rxn00726), EC 4.1.3.27
   NH3 + Chorismate => H+ + Pyruvate + Anthranilate + H2O  (cytosol)
   Genes: 209401 and 209402

107. NADPH:6,7-dihydropteridine oxidoreductase (rxn01314), EC 1.5.1.34
   NADPH + Dihydrobiopterin + H+ <=> Tetrahydrobiopterin + NADP  (cytosol)
   Genes: 208655

108. NADH:6,7-dihydropteridine oxidoreductase (rxn01313), EC 1.5.1.34, 1.6.99.7
   Dihydrobiopterin + H+ + NADH <=> Tetrahydrobiopterin + NAD  (cytosol)
   Genes: 208655

109. L-lactate reversible transport via proton symport (rxn05602)
   H+ [extracellular space] + L-Lactate [extracellular space] => H+ [cytosol] + L-Lactate [cytosol]
   Genes: (207771) or (208183) or (208810) or (207586) or (207944)

110. L-Homoserine:NADP+ oxidoreductase (rxn01302), EC 1.1.1.3
   L-Homoserine + NADP <=> NADPH + L-Aspartate4-semialdehyde + H+  (cytosol)
   Genes: 206318

111. L-Homoserine:NAD+ oxidoreductase (rxn01301), EC 1.1.1.3
   L-Homoserine + NAD <=> L-Aspartate4-semialdehyde + H+ + NADH  (cytosol)
   Genes: 206318

112. Potassium ABC transporter (rxn10168), EC 3.6.3.10, 3.6.3.12, 7.2.2.d
   K+ [extracellular space] + H2O [cytosol] + ATP [cytosol] => Phosphate [cytosol] + H+ [cytosol] + K+ [cytosol] + ADP [cytosol]
   Genes: 208863 and 208864 and 208865

113. ATP:glycerol 3-phosphotransferase (rxn00615_r), EC 2.7.1.30
   ADP + Glycerol-3-phosphate => Glycerol + ATP  (cytosol)
   Genes: 208653

114. Glycerol:NAD+ oxidoreductase (rxn00762), EC 1.1.1.6
   Glycerol + NAD => H+ + NADH + Glycerone  (cytosol)
   Genes: 209623

115. ATP:glycerone phosphotransferase (rxn00744), EC 2.7.1.29
   ATP + Glycerone => ADP + Glycerone-phosphate  (cytosol)
   Genes: 206411 and 206412

116. Glycerol:NAD+ oxidoreductase (rxn00763), EC 1.1.1.-, 1.1.1.1, 1.1.1.21
   Glycerol + NAD => H+ + NADH + D-Glyceraldehyde  (cytosol)
   Genes: (208394) or (207887) or (207896)

117. glycerol transport in/out via diffusion reversible (rxn05581)
   Glycerol [cytosol] => Glycerol [extracellular space]
   Genes: 208652

118. Orthophosphate-ABC transport (rxn05145), EC 3.6.3.27, 3.A.1.7.-, 7.3.2.1
   Phosphate [extracellular space] + H2O [cytosol] + ATP [cytosol] => 2 Phosphate [cytosol] + H+ [cytosol] + ADP [cytosol]
   Genes: (206519 and 207972 and 207973 and 207974 and 208163 and 208164 and 208165 and 208166) or (206519 and 207972 and 207973 and 207974) or (208163 and 208164 and 208165 and 208166)

119. (S)-Malate:NADP+ oxidoreductase(oxaloacetate-decarboxylating) (rxn00161), EC 1.1.1.40
   L-Malate + NADP => NADPH + Pyruvate + CO2  (cytosol)
   Genes: 209350

120. Proton sodium antiport (rxn05209)
   H+ [cytosol] + Na+ [extracellular space] => H+ [extracellular space] + Na+ [cytosol]
   Genes: (208144) or (208144 and 208626) or (208144 and 209317)

121. ATP:(R)-glycerate 3-phosphotransferase (rxn01102), EC 2.7.1.31
   Glycerate + ATP => 3-Phosphoglycerate + ADP  (cytosol)
   Genes: 206191

122. potassium transport out via proton antiport (rxn05596), EC 2.A.37.-.-
   H+ [extracellular space] + K+ [cytosol] => H+ [cytosol] + K+ [extracellular space]
   Genes: 209348

123. Guanosine 5'-triphosphate pyrophosphohydrolase (rxn00301), EC 3.6.1.19, 3.6.1.8
   H2O + GTP => GMP + PPi  (cytosol)
   Genes: 206625

124. L-Glutamate 5-semialdehyde:NAD+ oxidoreductase (rxn00183), EC 1.2.1.88, 1.5.1.12
   L-Glutamate5-semialdehyde + H2O + NAD => 2 H+ + NADH + L-Glutamate  (cytosol)
   Genes: 208845

125. O-Phospho-L-homoserine phospho-lyase (adding water) (rxn01069), EC 4.2.3.1, 4.2.99.2
   H2O + O-Phospho-L-homoserine => Phosphate + H+ + L-Threonine  (cytosol)
   Genes: 208732

126. L-Threonine acetaldehyde-lyase (rxn00541), EC 4.1.2.5
   L-Threonine => Glycine + Acetaldehyde  (cytosol)
   Genes: 207344

127. Ethanol:NAD+ oxidoreductase (rxn00543_r), EC 1.1.1.1, 1.1.1.71
   H+ + NADH + Acetaldehyde => Ethanol + NAD  (cytosol)
   Genes: (208394) or (207887) or (207896) or (209287) or (208042) or (208415)

128. ATP:nucleoside-diphosphate phosphatransferase (rxn00117), EC 2.7.4.6
   UDP + ATP => ADP + UTP  (cytosol)
   Genes: 207820

129. Carbonic acid hydro-lyase (rxn00102_r), EC 4.2.1.1
   H2O + CO2 => H2CO3 + H+  (cytosol)
   Genes: 207242

130. ATP:AMP phosphotransferase (rxn00097), EC 2.7.4.3
   ATP + AMP => 2 ADP  (cytosol)
   Genes: 207402

131. ATP:nucleoside-diphosphate phosphatransferase (rxn00237), EC 2.7.4.6
   ATP + GDP => ADP + GTP  (cytosol)
   Genes: 207820

132. N-(5-Phospho-beta-D-ribosyl)anthranilate ketol-isomerase (rxn02508), EC 5.3.1.24
   N-5-phosphoribosyl-anthranilate => 1-(2-carboxyphenylamino)-1-deoxyribulose 5-phosphate  (cytosol)
   Genes: (207989) or (209405)

133. 1-(2-Carboxyphenylamino)-1-deoxy-D-ribulose-5-phosphate (rxn02507), EC 4.1.1.48
   1-(2-carboxyphenylamino)-1-deoxyribulose 5-phosphate + H+ => Indoleglycerol phosphate + H2O + CO2  (cytosol)
   Genes: 209404

134. L-Serine hydro-lyase (adding indoleglycerol-phosphate) (rxn01964), EC 4.2.1.20
   Indoleglycerol phosphate + L-Serine => L-Tryptophan + H2O + Glyceraldehyde3-phosphate  (cytosol)
   Genes: 209406 and 209407

135. Pyrophosphate phosphohydrolase (rxn00001), EC 3.6.1.1
   H2O + PPi => 2 Phosphate + 2 H+  (cytosol)
   Genes: 207088

136. LL-2,6-Diaminoheptanedioate 2-epimerase (rxn01974), EC 5.1.1.7
   LL-2,6-Diaminopimelate => meso-2,6-Diaminopimelate  (cytosol)
   Genes: (207333) or (208252)

137. meso-2,6-Diaminoheptanedioate carboxy-lyase (rxn00313), EC 4.1.1.20
   H+ + meso-2,6-Diaminopimelate => L-Lysine + CO2  (cytosol)
   Genes: (209659) or (207105) or (208063)

138. LYSt3r (rxn05305)
   L-Lysine [cytosol] + H+ [extracellular space] => L-Lysine [extracellular space] + H+ [cytosol]
   Genes: 209537

139. L-Lysine-ABC transport (rxn05151), EC 3.6.3.21
   L-Lysine [extracellular space] + H2O [cytosol] + ATP [cytosol] => Phosphate [cytosol] + L-Lysine [cytosol] + H+ [cytosol] + ADP [cytosol]

140. ATP phosphohydrolase (protein-secreting) (rxn00062), EC 3.6.1.15, 3.6.1.3, 3.6.1.5
   H2O + ATP => Phosphate + H+ + ADP  (cytosol)
   Genes: 208673

141. CO2 transport via diffusion (rxn05467)
   CO2 [extracellular space] <=> CO2 [cytosol]

142. L-glutamate 5-semialdehyde dehydratase (spontaneous) (rxn02374)
   L-Glutamate5-semialdehyde => H+ + H2O + 1-Pyrroline-5-carboxylate  (cytosol)

143. L-1-Pyrroline-5-carboxylate:NAD+ oxidoreductase (rxn00503), EC 1.5.1.12
   2 H2O + 1-Pyrroline-5-carboxylate + NAD => H+ + NADH + L-Glutamate  (cytosol)
   Genes: 208845

144. periplasmic hydrogenase (rxn14407)
   Cytochrome c2+ + 2 H+ <=> Cytochrome c3+ + H2  (extracellular space)
   Genes: (207234 and 207235) or (207390 and 207391) or (208022 and 208023)

145. Cytidine-5'-monophosphate phosphohydrolase (rxn00363), EC 3.1.3.5, 3.1.3.91
   H2O + CMP => Phosphate + H+ + Cytidine  (cytosol)
   Genes: 207619

146. ITP:cytidine 5'-phosphotransferase (rxn00707), EC 2.7.1.48
   Cytidine + ITP => CMP + IDP  (cytosol)
   Genes: 206462

147. ATP:nucleoside-diphosphate phosphatransferase (rxn00515), EC 2.7.4.6
   ATP + IDP => ITP + ADP  (cytosol)
   Genes: 207820

148. magnesium transport in/out via permease (no H+) (rxn05616), EC 1.A.35.-.-
   Mg [cytosol] => Mg [extracellular space]
   Genes: (209717) or (207271)

149. magnesium transport via ABC system (rxn10571), EC 3.6.3.2, 7.2.2.m
   H2O [cytosol] + ATP [cytosol] + Mg [extracellular space] => Phosphate [cytosol] + H+ [cytosol] + ADP [cytosol] + Mg [cytosol]

150. Adenosyl cobinamide kinase (rxn03536), EC 2.7.1.156
   Adenosyl cobinamide + ATP => Adenosyl cobinamide phosphate + H+ + ADP  (cytosol)
   Genes: 206441

151. rxn04413 (rxn04413_r), EC 2.7.1.156
   Adenosyl cobinamide phosphate + H+ + GDP => Adenosyl cobinamide + GTP  (cytosol)
   Genes: 206441

152. 2-Amino-4-hydroxy-6-hydroxymethyl-7,8-dihydropteridine:4- (rxn02200_r), EC 2.5.1.15
   Dihydropteroate + H2O => ABEE + 6-hydroxymethyl dihydropterin  (cytosol)
   Genes: 206719

153. 2-Amino-4-hydroxy-6-hydroxymethyl-7,8-dihydropteridine- (rxn02201), EC 2.5.1.15
   ABEE + 2-Amino-4-hydroxy-6-hydroxymethyl-7-8-dihydropteridinediphosphate => Dihydropteroate + PPi  (cytosol)
   Genes: 206719

154. ATP:2-amino-4-hydroxy-6-hydroxymethyl-7,8-dihydropteridine (rxn02503), EC 2.7.6.3
   ATP + 6-hydroxymethyl dihydropterin => 2-Amino-4-hydroxy-6-hydroxymethyl-7-8-dihydropteridinediphosphate + AMP  (cytosol)
   Genes: 207115

155. dUTP nucleotidohydrolase (rxn01519), EC 3.6.1.19, 3.6.1.23
   dUTP + H2O => dUMP + PPi  (cytosol)
   Genes: (207836) or (206625)

156. ATP:dTMP phosphotransferase (rxn01517), EC 2.7.4.4, 2.7.4.9
   dUMP + ATP => ADP + dUDP  (cytosol)
   Genes: 206299

157. ATP:nucleoside-diphosphate phosphatransferase (rxn01678), EC 2.7.4.6
   ATP + dUDP => dUTP + ADP  (cytosol)
   Genes: 207820

158. 2'-Deoxyguanosine 5'-triphosphate pyrophosphohydrolase (rxn01351), EC 3.6.1.-, 3.6.1.19
   H2O + dGTP => dGMP + PPi  (cytosol)
   Genes: 206625

159. ATP:(d)GMP phosphotransferase (rxn01509), EC 2.7.4.12, 2.7.4.8
   dGMP + ATP => ADP + dGDP  (cytosol)
   Genes: 206328

160. ATP:nucleoside-diphosphate phosphatransferase (rxn01353), EC 2.7.4.6
   ATP + dGDP => ADP + dGTP  (cytosol)
   Genes: 207820

161. Copper transport via ABC system (rxn10481)
   Cu2+ [extracellular space] + H2O [cytosol] + ATP [cytosol] => Phosphate [cytosol] + Cu2+ [cytosol] + H+ [cytosol] + ADP [cytosol]
   Genes: (207811) or (208306)

162. Copper export via ATPase (rxn05528), EC 3.6.3.-, 3.6.3.4, 3.A.3.-.-
   Cu2+ [cytosol] + H2O [cytosol] + ATP [cytosol] => Phosphate [cytosol] + Cu2+ [extracellular space] + H+ [cytosol] + ADP [cytosol]
   Genes: (207811) or (208306)

163. D-Ribose ABC transport (rxn05160), EC 3.6.3.17
   H2O [cytosol] + D-Ribose [extracellular space] + ATP [cytosol] => Phosphate [cytosol] + H+ [cytosol] + D-Ribose [cytosol] + ADP [cytosol]
   Genes: 206502

164. D-ribose transport out via ABC system (rxn05644), EC 3.A.1.2.-
   H2O [cytosol] + D-Ribose [cytosol] + ATP [cytosol] => Phosphate [cytosol] + H+ [cytosol] + D-Ribose [extracellular space] + ADP [cytosol]
   Genes: 206502

165. CoA:apo-[acyl-carrier-protein] pantetheinephosphotransferase (rxn06023), EC 2.7.8.-, 2.7.8.7
   apo-ACP + CoA => Adenosine 3-5-bisphosphate + ACP  (cytosol)
   Genes: 207378

166. Adenosine 3',5'-bisphosphate 3'(2')-phosphohydrolase (rxn00137), EC 3.1.3.7
   Adenosine 3-5-bisphosphate + H2O => Phosphate + H+ + AMP  (cytosol)

167. [Acyl-carrier-protein] 4'-pantetheine-phosphohydrolase (rxn06022), EC 3.1.4.14
   H2O + ACP => apo-ACP + Phosphopantetheine  (cytosol)
   Genes: 208045

168. ATP:pantetheine-4'-phosphate adenylyltransferase (rxn02175), EC 2.7.7.3
   ATP + Phosphopantetheine => Dephospho-CoA + PPi  (cytosol)
   Genes: 206980

169. ATP:dephospho-CoA 3'-phosphotransferase (rxn00100), EC 2.7.1.24
   Dephospho-CoA + ATP => ADP + CoA  (cytosol)
   Genes: 206458

Boundary reactions, extracellular space, leaves the system: H2O; Fumarate; Succinate; D-Fructose; Glycerol; L-Tryptophan; L-Lysine; Guanosine; PPi; H2; Acetate.

Boundary reactions, extracellular space, enters the system: L-Lactate; Phosphate; NH3.

Boundary reactions, extracellular space, both ways: CO2.